2702.516 (emmamglass/bacterialvaginosis_interactions): Nicotinate and nicotinamide metabolism
Organism: Gardnerella vaginalis
12 reactions and 11 genes.
The model file names no subsystems; reactions are grouped by the subsystem or pathway that their identifiers have in BiGG, VMH, KEGG or MetaCyc, so a group may be only a fragment of its pathway.
Identifiers like gva:HMPREF0424_0680 are KEGG genes, often of other species, which seem to stand in for this genome's matching genes.

reaction | equation | compartment | EC | gene rule | PMID
Rxnbwi-19.X | ATP + NAD <-> NADP + ADP + H+ | cytosol | 2.7.1.23 | gva:HMPREF0424_0680 | -
NAD diphosphatase | H2O + NAD -> AMP + 2 H+ + Nicotinamide ribonucleotide | cytosol | 3.6.1.22, 3.6.1.9 | poc:NCTC13071_01717 | -
Nicotinamide-D-ribonucleotide amidohydrolase | H2O + Nicotinamide ribonucleotide <-> NH3 + Nicotinate ribonucleotide | cytosol | 3.5.1.42 | gva:HMPREF0424_1022 | -
Nicotinate D-ribonucleotide phosphohydrolase | H2O + Nicotinate ribonucleotide -> Nicotinate D-ribonucleoside + Phosphate | cytosol | 3.1.3.5 | bana:BARAN1_0251 | -
Nicotinate Phosphoribosyltransferase | PPi + Nicotinate ribonucleotide <-> PRPP + Niacin | cytosol | 2.4.2.11 | gva:HMPREF0424_0330 or aaxa:NCTC10138_01451 | -
Nicotinamidase | Nicotinamide + H2O <-> Niacin + NH3 | cytosol | 3.5.1.19, 3.5.1.4 | tep:TepRe1_1603 | -
Atp:Nicotinamide-Nucleotide Adenylyltransferase, Nucleus | ATP + Nicotinate ribonucleotide -> Deamido-NAD + PPi | cytosol | 2.7.7.1, 2.7.7.18 | gva:HMPREF0424_1016 or mul:MUL_3692 | -
Nad(+) Synthase (Glutamine-Hydrolysing) | H2O + ATP + L-Glutamine + Deamido-NAD -> NAD + PPi + AMP + L-Glutamate + 2 H+ | cytosol | 6.3.5.1 | gva:HMPREF0424_0887 | -
Deamino-NAD+ nucleotidohydrolase | H2O + Deamido-NAD <-> AMP + 2 H+ + Nicotinate ribonucleotide | cytosol | 3.6.1.22, 3.6.1.9 | poc:NCTC13071_01717 | -
Nicotinamide ribonucleotide phosphohydrolase | H2O + Nicotinamide ribonucleotide <-> N-Ribosylnicotinamide + Phosphate | cytosol | 3.1.3.5 | bana:BARAN1_0251 | -
N-ribosylnicotinamide ribohydrolase | H2O + N-Ribosylnicotinamide -> H+ + Nicotinamide + beta-D-Ribofuranose | cytosol | 3.2.2.-, 3.2.2.1 | gvg:HMPREF0421_21146 | -
Atp:Nicotinamide-Nucleotide Adenylyltransferase, Nucleus | ATP + Nicotinamide ribonucleotide <-> NAD + PPi | cytosol | 2.7.7.1, 2.7.7.18 | gva:HMPREF0424_1016 or mul:MUL_3692 | -

Genes: gva:HMPREF0424_1022, tep:TepRe1_1603, bana:BARAN1_0251, gva:HMPREF0424_0330, aaxa:NCTC10138_01451, gva:HMPREF0424_1016, mul:MUL_3692, gva:HMPREF0424_0887, gva:HMPREF0424_0680, poc:NCTC13071_01717, gvg:HMPREF0421_21146